Cardiolipin Biosynthesis CL(14:0/i-15:0/16:0/a-21:0) (SMP0277695)

Organism: Mus musculus
Category: Metabolite Pathway / Metabolic

Description
Cardiolipin (CL) is an important component of the inner mitochondrial membrane where it constitutes about 20% of the total lipid composition. It is essential for the optimal function of numerous enzymes that are involved in mitochondrial energy metabolism (Wikipedia). Cardiolipin biosynthesis occurs mainly in the mitochondria, but there also exists an alternative synthesis route for CDP-diacylglycerol that takes place in the endoplasmic reticulum. This second route may supplement this pathway. All membrane-localized enzymes are coloured dark green in the image. First, dihydroxyacetone phosphate (or glycerone phosphate) from glycolysis is used by the cytosolic enzyme glycerol-3-phosphate dehydrogenase [NAD(+)] to synthesize sn-glycerol 3-phosphate. Second, the mitochondrial outer membrane enzyme glycerol-3-phosphate acyltransferase esterifies an acyl-group to the sn-1 position of sn-glycerol 3-phosphate to form 1-acyl-sn-glycerol 3-phosphate (lysophosphatidic acid or LPA). Third, the enzyme 1-acyl-sn-glycerol-3-phosphate acyltransferase converts LPA into phosphatidic acid (PA or 1,2-diacyl-sn-glycerol 3-phosphate) by esterifying an acyl-group to the sn-2 position of the glycerol backbone. PA is then transferred to the inner mitochondrial membrane to continue cardiolipin synthesis. Fourth, magnesium-dependent phosphatidate cytidylyltransferase catalyzes the conversion of PA into CDP-diacylglycerol. Fifth, CDP-diacylglycerol--glycerol-3-phosphate 3-phosphatidyltransferase synthesizes phosphatidylglycerophosphate (PGP). Sixth, phosphatidylglycerophosphatase and protein-tyrosine phosphatase dephosphorylates PGP to form phosphatidylglycerol (PG). Last, cardiolipin synthase catalyzes the synthesis of cardiolipin by transferring a phosphatidyl group from a second CDP-diacylglycerol to PG. It requires a divalent metal cation cofactor.

Proteins
Glycerol-3-phosphate dehydrogenase [NAD(+)], cytoplasmic (Gpd1, P13707); Glycerol-3-phosphate dehydrogenase [NAD(+)], cytoplasmic (Gpd1, Q5DTS5); 1-Acyl-sn-glycerol-3-phosphate acyltransferase epsilon (Agpat5, Q9D1E8); 1-acyl-sn-glycerol-3-phosphate acyltransferase epsilon (Agpat5, Q8CGN6); Phosphatidate cytidylyltransferase 2 (Cds2, Q99L43); Phosphatidate cytidylyltransferase 2 (Cds2, Q6NSU1); CDP-diacylglycerol--glycerol-3-phosphate 3-phosphatidyltransferase, mitochondrial (Pgs1, Q8BHF7); CDP-diacylglycerol--glycerol-3-phosphate 3-phosphatidyltransferase, mitochondrial (Pgs1, Q8R4R7); Phosphatidylglycerophosphatase and protein-tyrosine phosphatase 1 (Ptpmt1, Q66GT5); Phosphatidylglycerophosphatase and protein-tyrosine phosphatase 1 (Ptpmt1, Q9D622); Glycerol-3-phosphate acyltransferase; Cardiolipin synthase

Genes in the diagram
Gpam, Crls1

Metabolites
Coenzyme A; Cytidine monophosphate; Cytidine triphosphate; Dihydroxyacetone phosphate; Glycerol 3-phosphate; Hydrogen Ion; Isopentadecanoyl-CoA; LysoPA(14:0/0:0); NAD; NADH; PA(14:0/i-15:0); PG(16:0/16:0); Phosphate; Pyrophosphate; Tetradecanoyl-CoA ; Water

Reactions among these elements
1. Dihydroxyacetone phosphate + NADH => Glycerol 3-phosphate + NAD; catalyst: Glycerol-3-phosphate dehydrogenase [NAD(+)], cytoplasmic (Gpd1)
2. Tetradecanoyl-CoA  + Glycerol 3-phosphate => Coenzyme A + LysoPA(14:0/0:0); catalyst: Glycerol-3-phosphate acyltransferase (Gpam), glycerol-3-phosphate acyltransferase

References
PMID 3027100, PMID 3755721, PMID 3015943, PMID 1721057, PMID 16682971, PMID 16141072